322159.8.PATRIC.KEGGprot.bhi (csbl/cdifficile_diet_interactions): Nitrogen metabolism
Organism: an organism or community that the file does not name
3 reactions and 4 genes.
The model file names no subsystems; reactions are grouped by the subsystem or pathway that their identifiers have in BiGG, VMH, KEGG or MetaCyc, so a group may be only a fragment of its pathway.
The model names genes by KEGG entries, such as stc:str0527. These are probably homologs, not this organism's own genes.

reaction | equation | compartment | EC | gene rule | PMID
ATP:carbamate phosphotransferase | Carbamate + ATP <=> ADP + Carbamoylphosphate | cytosol | 2.7.2.2 | stc:str0527 or ste:STER_0558 or haxi:HAALTHF_04080n | -
ethylnitronate:oxygen 2-oxidoreductase (nitrite-forming) | Ethylnitronate + O2 + H+ + FMNH2 <=> Nitrite + H2O + FMN + Acetaldehyde | cytosol | 1.13.12.16 | abut:Ami103574_14870 | -
Ammonia:ferredoxin oxidoreductase | 2 H2O + NH3 + 6 Oxidizedferredoxin <=> 7 H+ + Nitrite + 6 Reducedferredoxin | cytosol | 1.7.7.1 | - | -